One subsystem of Saccharomyces cerevisiae S288c (matthiaskoenig/cy3sbml), a genome-scale metabolic model of Saccharomyces cerevisiae S288C: 24 reactions and 15 genes.
The model file names no subsystems; reactions are grouped by the subsystem or pathway that their identifiers have in BiGG, VMH, KEGG or MetaCyc, so a group may be only a fragment of its pathway.

reaction | equation | compartment | EC | gene rule | PMID
R fatty acyl ACP - hydrolase | H2O + Octadecanoyl-ACP (n-C18:0ACP) ⇌ octadecanoate (n-C18:0) + H+ + acyl carrier protein | cytosol | 3.1.2.14 | FAS1 and FAS2 | -
R fatty acyl ACP - hydrolase | cis-octadec-11-enoyl-[acyl-carrier protein] (n-C18:1) + H2O ⇌ acyl carrier protein + H+ + octadecenoate (n-C18:1) | cytosol | 3.1.2.14 | FAS1 and FAS2 | -
R fatty acyl ACP - hydrolase | H2O + M Octadecynoyl ACP-n - C182ACP-C29H51N2O8PRS ⇌ acyl carrier protein + H+ + M octadecadienoate-n - C182-C18H31O2 | cytosol | - | FAS1 and FAS2 | -
R fatty acid synthase-n C240- lumped - reaction | 3 Malonyl-CoA + 6 NADPH + 9 H+ + octadecanoate (n-C18:0) → 3 H2O + 3 CO2 + M tetracosanoate-n - C240-C24H47O2 + 3 CoA + 6 NADP+ | cytosol | - | ELO2 | -
R fatty acid synthase-n - C260 | Malonyl-CoA + 2 NADPH + 3 H+ + M tetracosanoate-n - C240-C24H47O2 → H2O + CO2 + M hexacosanoate-n - C260-C26H51O2 + 2 NADP+ + CoA | cytosol | - | ELO3 | -
R acetyl CoA C acetyltransferase-octanoyl CoA- - peroxisomal | 3-Oxodecanoyl-CoA + CoA → Octanoyl-CoA (n-C8:0CoA) + Acetyl-CoA | peroxisome/glyoxysome | 2.3.1.16, 2.3.1.9 | POT1 | -
R carnitine O acetyltransferase-reverse - direction-peroxisomal | L-Carnitine + Acetyl-CoA → M O Acetylcarnitine - + CoA | peroxisome/glyoxysome | 2.3.1.7 | CAT2 | -
R acetyl CoA C acyltransferase-decanoyl CoA- - peroxisomal | 3-Oxododecanoyl-CoA + CoA → Acetyl-CoA + Decanoyl-CoA (n-C10:0CoA) | peroxisome/glyoxysome | 2.3.1.9 | POT1 | -
R acetyl CoA C acetyltransferase-dodecanoyl- - peroxisomal | 3-Oxotetradecanoyl-CoA + CoA → Dodecanoyl-CoA (n-C12:0CoA) + Acetyl-CoA | peroxisome/glyoxysome | 2.3.1.16, 2.3.1.9 | POT1 | -
R acetyl CoA acyltransferase-tetradecanoyl CoA- - peroxisomal | CoA + 3-Oxohexadecanoyl-CoA → Acetyl-CoA + Tetradecanoyl-CoA (n-C14:0CoA) | peroxisome/glyoxysome | 2.3.1.155, 2.3.1.16, 2.3.1.9 | POT1 | -
R acetyl CoA acyltransferase-hexadecanoyl CoA- - peroxisomal | M 3 Oxooctadecanoyl CoA - + CoA → Palmitoyl-CoA (n-C16:0CoA) + Acetyl-CoA | peroxisome/glyoxysome | - | POT1 | -
R acyl CoA oxidase-hexadecanoyl CoA- - peroxisomal | O2 + Palmitoyl-CoA (n-C16:0CoA) → Hydrogen peroxide + trans-Hexadec-2-enoyl-CoA | peroxisome/glyoxysome | - | POX1 | -
R acetyl CoA acyltransferase-tetracosanoyl CoA- - peroxisomal | CoA + M 3 Oxohexacosyl CoA - → M tetracosanoyl CoA- n - C240CoA-C45H78N7O17P3S + Acetyl-CoA | peroxisome/glyoxysome | - | POT1 | -
R carnitine O - aceyltransferase-mitochondrial | M O Acetylcarnitine - + CoA → L-Carnitine + Acetyl-CoA | mitochondria | 2.3.1.7 | YAT1 | -
R Palmitoyl CoA desaturase-n C160CoA- n - C161CoA | H+ + NADPH + O2 + Palmitoyl-CoA (n-C16:0CoA) → 2 H2O + Hexadecenoyl-CoA (n-C16:1CoA) + NADP+ | cytosol | 1.14.19.1 | OLE1 | -
R stearoyl CoA desaturase-n C180CoA- n - C181CoA | H+ + NADPH + O2 + Stearoyl-CoA (n-C18:0CoA) → 2 H2O + Octadecenoyl-CoA (n-C18:1CoA) + NADP+ | cytosol | 1.14.19.1 | OLE1 | -
R fatty acid-CoA - ligase-tetradecenoate | ATP + tetradecenoate (n-C14:1) + CoA ⇌ Diphosphate + Tetradecenoyl-CoA (n-C14:1CoA) + AMP | cytosol | 6.2.1.3 | FAA4 or FAA1 or FAA3 | -
R fatty acid synthase-n C80- lumped - reaction | Acetyl-CoA + 3 Malonyl-CoA + 6 NADPH + 8 H+ → 2 H2O + octanoate (n-C8:0) + 6 NADP+ + 4 CoA + 3 CO2 | cytosol | 2.3.1.85 | ACC1 and ACB1 and FAS2 and FAS1 | -
R fatty acid synthase-n - C100 | octanoate (n-C8:0) + 2 NADPH + 3 H+ + Malonyl-CoA → H2O + CO2 + Decanoate (n-C10:0) + CoA + 2 NADP+ | cytosol | 2.3.1.85 | ACC1 and ACB1 and FAS2 and FAS1 | -
R fatty acid synthase-n - C120 | Malonyl-CoA + 2 NADPH + 3 H+ + Decanoate (n-C10:0) → H2O + CO2 + Dodecanoate (n-C12:0) + 2 NADP+ + CoA | cytosol | 2.3.1.85 | ACC1 and ACB1 and FAS2 and FAS1 | -
R fatty acid synthase-n - C140 | Malonyl-CoA + 2 NADPH + 3 H+ + Dodecanoate (n-C12:0) → H2O + CO2 + tetradecanoate (n-C14:0) + 2 NADP+ + CoA | cytosol | 2.3.1.85 | FAS1 and FAS2 and ACB1 and ACC1 | -
R fatty acid synthase-n - C160 | Malonyl-CoA + 2 NADPH + 3 H+ + tetradecanoate (n-C14:0) → H2O + CO2 + Hexadecanoate (n-C16:0) + 2 NADP+ + CoA | cytosol | 2.3.1.85 | FAS1 and FAS2 and ACB1 and ACC1 | -
R fatty acid synthase-n - C180 | Malonyl-CoA + Hexadecanoate (n-C16:0) + 3 H+ + 2 NADPH → H2O + octadecanoate (n-C18:0) + 2 NADP+ + CoA + CO2 | cytosol | 2.3.1.85 | ACC1 and ACB1 and FAS2 and FAS1 | -
R Malonyl CoA ACP - transacylase-mitochondrial | Malonyl-CoA + acyl carrier protein ⇌ CoA + Malonyl-[acyl-carrier protein] | mitochondria | 2.3.1.-, 2.3.1.0, 2.3.1.39 | MCT1 | -

Genes: FAS1, FAS2, POX1, POT1, YAT1, CAT2, OLE1, FAA4, FAA1, FAA3, ACC1, ACB1, ELO2, ELO3, MCT1

Subsystem: Fatty Acid Metabolism